Amino sugar and nucleotide sugar metabolism in Latilactobacillus sakei
Subsystem of Lactobacillus sakei strain FAM18311 (Tjmoutinho/Lactobacillus), a genome-scale metabolic model of Latilactobacillus sakei. It holds 17 reactions and 18 genes.
The model file names no subsystems; reactions are grouped by the subsystem or pathway that their identifiers have in BiGG, VMH, KEGG or MetaCyc, so a group may be only a fragment of its pathway.

1. N-Acetylneuraminate pyruvate-lyase (N-acetyl-D-mannosamine-forming) (rxn01322_c), EC 2.7.1.59, 4.1.3.3, 4.2.1.66
   Neu5Ac ⇌ Pyruvate + N-Acetyl-D-mannosamine  (cytosol)
   Genes: 1599__SBML_DOT8SBML_DOT__peg_._1720 or 1599__SBML_DOT8SBML_DOT__peg_._1720

2. ATP:N-acyl-D-mannosamine 6-phosphotransferase (rxn01951_c), EC 2.7.1.60
   ATP + N-Acetyl-D-mannosamine ⇌ ADP + H+ + N-Acetylmannosamine 6-phosphate  (cytosol)
   Genes: 1599__SBML_DOT8SBML_DOT__peg_._116 or 1599__SBML_DOT8SBML_DOT__peg_._1723

3. N-Acetyl-D-glucosamine 6-phosphate 2-epimerase (rxn01506_c), EC 5.1.3.9
   N-Acetyl-D-glucosamine 6-phosphate ⇌ N-Acetylmannosamine 6-phosphate  (cytosol)
   Genes: 1599__SBML_DOT8SBML_DOT__peg_._1721

4. CDP-3,6-dideoxy-D-glucose 2-epimerase (rxn02975_c), EC 5.1.3.10
   CDPparatose ⇌ CDPtyvelose  (cytosol)
   Genes: 1599__SBML_DOT8SBML_DOT__peg_._1598

5. N-Acetyl-D-glucosamine 1-phosphate 1,6-phosphomutase (rxn01505_c), EC 5.4.2.3
   N-Acetyl-D-glucosamine 6-phosphate ⇌ N-Acetyl-D-glucosamine1-phosphate  (cytosol)
   Genes: 1599__SBML_DOT8SBML_DOT__peg_._786

6. UTP:N-acetyl-alpha-D-glucosamine-1-phosphate uridylyltransferase (rxn00293_c), EC 2.7.7.23
   UTP + N-Acetyl-D-glucosamine1-phosphate ⇌ PPi + UDP-N-acetylglucosamine  (cytosol)
   Genes: 1599__SBML_DOT8SBML_DOT__peg_._1728 and 1599__SBML_DOT8SBML_DOT__peg_._1728

7. UDP-N-acetyl-D-glucosamine 2-epimerase (rxn00292_c), EC 3.2.1.183, 5.1.3.14
   H2O + UDP-N-acetylglucosamine → UDP + N-Acetyl-D-mannosamine  (cytosol)
   Genes: 1599__SBML_DOT8SBML_DOT__peg_._1598

8. UDP-N-acetyl-D-glucosamine 4-epimerase (rxn00295_c), EC 5.1.3.2, 5.1.3.7
   UDP-N-acetylglucosamine ⇌ UDP-N-acetyl-D-galactosamine  (cytosol)
   Genes: 1599__SBML_DOT8SBML_DOT__peg_._1298 or 1599__SBML_DOT8SBML_DOT__peg_._753

9. UDP-N-acetyl-D-glucosamine 2-epimerase (rxn00297_c), EC 5.1.3.14
   UDP-N-acetylglucosamine ⇌ UDP-N-acetyl-D-mannosamine  (cytosol)
   Genes: 1599__SBML_DOT8SBML_DOT__peg_._1598

10. Phosphoenolpyruvate:UDP-N-acetyl-D-glucosamine 1-carboxyvinyl-transferase (rxn00461_c), EC 2.5.1.7
   UDP-N-acetylglucosamine + Phosphoenolpyruvate ⇌ Phosphate + UDP-N-acetylglucosamine enolpyruvate  (cytosol)
   Genes: 1599__SBML_DOT8SBML_DOT__peg_._1128 or 1599__SBML_DOT8SBML_DOT__peg_._1707

11. UDP-N-acetylmuramate:NADP+ oxidoreductase (rxn02285_c), EC 1.1.1.158, 1.3.1.98
   NADP + UDP-MurNAc ⇌ NADPH + H+ + UDP-N-acetylglucosamine enolpyruvate  (cytosol)
   Genes: 1599__SBML_DOT8SBML_DOT__peg_._1406

12. N-Acetyl-D-glucosamine-6-phosphate amidohydrolase (rxn01484_c), EC 3.5.1.25
   H2O + N-Acetyl-D-glucosamine 6-phosphate ⇌ Acetate + D-Glucosamine phosphate  (cytosol)
   Genes: 1599__SBML_DOT8SBML_DOT__peg_._1669

13. D-glucosamine-6-phosphate aminohydrolase (ketol isomerizing) (rxn00552_c), EC 3.5.99.6
   H2O + D-Glucosamine phosphate → NH3 + D-fructose-6-phosphate  (cytosol)
   Genes: 1599__SBML_DOT8SBML_DOT__peg_._418

14. ATP:D-glucosamine 6-phosphotransferase (rxn01439_c), EC 2.7.1.1, 2.7.1.8
   ATP + GLUM ⇌ ADP + H+ + D-Glucosamine phosphate  (cytosol)
   Genes: 1599__SBML_DOT8SBML_DOT__peg_._248

15. D-Glucosamine 1-phosphate 1,6-phosphomutase (rxn01485_c), EC 5.4.2.10
   D-Glucosamine1-phosphate ⇌ D-Glucosamine phosphate  (cytosol)
   Genes: 1599__SBML_DOT8SBML_DOT__peg_._1426 or 1599__SBML_DOT8SBML_DOT__peg_._519

16. Acetyl-CoA:D-glucosamine-1-phosphate N-acetyltransferase (rxn03638_c), EC 2.3.1.157
   Acetyl-CoA + D-Glucosamine1-phosphate → CoA + H+ + N-Acetyl-D-glucosamine1-phosphate  (cytosol)
   Genes: 1599__SBML_DOT8SBML_DOT__peg_._1728 and 1599__SBML_DOT8SBML_DOT__peg_._1728

17. ATP:D-galacturonate 1-phosphotransferase (rxn01455_c), EC 2.7.1.44
   ATP + D-Galacturonate ⇌ ADP + H+ + D-Galacturonate 1-phosphate  (cytosol)
   Genes: 1599__SBML_DOT8SBML_DOT__peg_._1443

Genes: 1599__SBML_DOT8SBML_DOT__peg_._1720, 1599__SBML_DOT8SBML_DOT__peg_._1598, 1599__SBML_DOT8SBML_DOT__peg_._1298, 1599__SBML_DOT8SBML_DOT__peg_._753, 1599__SBML_DOT8SBML_DOT__peg_._786, 1599__SBML_DOT8SBML_DOT__peg_._1669, 1599__SBML_DOT8SBML_DOT__peg_._116, 1599__SBML_DOT8SBML_DOT__peg_._1723, 1599__SBML_DOT8SBML_DOT__peg_._418, 1599__SBML_DOT8SBML_DOT__peg_._248, 1599__SBML_DOT8SBML_DOT__peg_._1721, 1599__SBML_DOT8SBML_DOT__peg_._1406, 1599__SBML_DOT8SBML_DOT__peg_._1128, 1599__SBML_DOT8SBML_DOT__peg_._1707, 1599__SBML_DOT8SBML_DOT__peg_._1728, 1599__SBML_DOT8SBML_DOT__peg_._1443, 1599__SBML_DOT8SBML_DOT__peg_._1426, 1599__SBML_DOT8SBML_DOT__peg_._519